Glycolysis / Gluconeogenesis in Veillonella dispar ATCC 17748
Subsystem of . (ModelSEED/MicrobiomeNotebooks), a genome-scale metabolic model of Veillonella dispar ATCC 17748. It holds 15 reactions and 19 genes.
The model file names no subsystems; reactions are grouped by the subsystem or pathway that their identifiers have in BiGG, VMH, KEGG or MetaCyc, so a group may be only a fragment of its pathway.

1. ATP:oxaloacetate carboxy-lyase (transphosphorylating;phosphoenolpyruvate-forming) (rxn00247_c0), EC 4.1.1.49
   ATP + Oxaloacetate -> ADP + CO2 + Phosphoenolpyruvate  (cytosol)
   Genes: NBPJEL_00955

2. ATP:pyruvate 2-O-phosphotransferase (rxn00148_c0), EC 2.7.1.40
   ADP + Phosphoenolpyruvate + H+ -> ATP + Pyruvate  (cytosol)
   Genes: NBPJEL_07495

3. (S)-Lactate:NAD+ oxidoreductase (rxn00499_c0), EC 1.1.1.27
   NAD + L-Lactate <-> NADH + Pyruvate + H+  (cytosol)
   Genes: NBPJEL_07130

4. pyruvate:thiamin diphosphate acetaldehydetransferase (decarboxylating) (rxn00011_c0), EC 1.2.4.1, 2.2.1.6, 4.1.1.1
   Pyruvate + TPP + H+ -> CO2 + 2-Hydroxyethyl-ThPP  (cytosol)
   Genes: NBPJEL_02510 or NBPJEL_07645 or NBPJEL_02505 or NBPJEL_07650

5. pyruvate:ferredoxin 2-oxidoreductase (CoA-acetylating) (rxn13974_c0), EC 1.2.7.-, 1.2.7.1
   CoA + Pyruvate + 2 Oxidizedferredoxin -> CO2 + Acetyl-CoA + H+ + 2 Reducedferredoxin  (cytosol)
   Genes: NBPJEL_07815 or NBPJEL_07810 or NBPJEL_07815

6. 2-phospho-D-glycerate hydro-lyase (phosphoenolpyruvate-forming) (rxn00459_c0), EC 4.2.1.11
   2-Phospho-D-glycerate <-> H2O + Phosphoenolpyruvate  (cytosol)
   Genes: NBPJEL_03985

7. D-Glyceraldehyde-3-phosphate:NAD+ oxidoreductase(phosphorylating) (rxn00781_c0), EC 1.2.1.12, 1.2.1.59
   NAD + Phosphate + Glyceraldehyde3-phosphate <-> NADH + H+ + 1,3-Bisphospho-D-glycerate  (cytosol)
   Genes: NBPJEL_03965

8. ATP:3-phospho-D-glycerate 1-phosphotransferase (rxn01100_c0), EC 2.7.2.3
   ATP + 3-Phosphoglycerate <-> ADP + 1,3-Bisphospho-D-glycerate  (cytosol)
   Genes: NBPJEL_03970

9. D-glyceraldehyde-3-phosphate aldose-ketose-isomerase (rxn00747_c0), EC 5.3.1.1
   Glyceraldehyde3-phosphate <-> Glycerone-phosphate  (cytosol)
   Genes: NBPJEL_03975

10. 2-Phospho-D-glycerate 2,3-phosphomutase (rxn01106_c0), EC 5.4.2.1, 5.4.2.11, 5.4.2.12
   2-Phospho-D-glycerate <-> 3-Phosphoglycerate  (cytosol)
   Genes: NBPJEL_05105 or NBPJEL_03980

11. Ethanol:NAD+ oxidoreductase (rxn00543_c0), EC 1.1.1.1, 1.1.1.71
   NAD + Ethanol <-> NADH + H+ + Acetaldehyde  (cytosol)
   Genes: NBPJEL_08755 or NBPJEL_08975

12. Acetaldehyde:NAD+ oxidoreductase (rxn00506_c0), EC 1.2.1.3, 1.2.1.5
   H2O + NAD + Acetaldehyde -> NADH + Acetate + 2 H+  (cytosol)
   Genes: NBPJEL_07385

13. Acetaldehyde:NADP+ oxidoreductase (rxn00507_c0), EC 1.2.1.3, 1.2.1.4, 1.2.1.5
   H2O + NADP + Acetaldehyde -> NADPH + Acetate + 2 H+  (cytosol)
   Genes: NBPJEL_07385

14. alpha-D-Glucose 1-phosphate 1,6-phosphomutase (rxn00704_c0), EC 5.4.2.2, 5.4.2.5
   Glucose-1-phosphate <-> D-glucose-6-phosphate  (cytosol)
   Genes: NBPJEL_08280

15. phosphoglucose mutase (rxn20583_c0), EC 5.4.2.2
   Glucose-1-phosphate <-> 6-O-phosphonato-alpha-D-glucopyranose  (cytosol)
   Genes: NBPJEL_08280